2702.424 (emmamglass/bacterialvaginosis_interactions), a genome-scale metabolic model of Gardnerella vaginalis: subsystems with one or two reactions
The model file names no subsystems; reactions are grouped by the subsystem or pathway that their identifiers have in BiGG, VMH, KEGG or MetaCyc, so a group may be only a fragment of its pathway.
Gene identifiers with a prefix, such as gva:HMPREF0424_0615, appear to be sequence matches in KEGG and can belong to other species.

1. rxn04673, EC 2.5.1.-
   1-4-Dihydroxy-2-naphthoate + Phytyl diphosphate -> Demethylphylloquinone + CO2 + PPi + 2 H+  (cytosol)
   Genes: gva:HMPREF0424_0615
2. Tyrosine Transaminase, EC 2.6.1.1, 2.6.1.5, 2.6.1.57
   L-Tyrosine + 2-Oxoglutarate <-> L-Glutamate + p-hydroxyphenylpyruvate  (cytosol)
   Genes: gva:HMPREF0424_1220 or gva:HMPREF0424_0235
Subsystem: Ubiquinone and other terpenoid-quinone biosynthesis

1. 1D-myo-Inositol 1-phosphate phosphohydrolase, EC 3.1.3.25
   Inositol 1-phosphate + H2O -> L-Inositol + Phosphate  (cytosol)
   Genes: gva:HMPREF0424_0896
2. 1D-myo-Inositol 4-phosphate phosphohydrolase, EC 3.1.3.25
   Inositol 4-phosphate + H2O -> Phosphate + L-Inositol  (cytosol)
   Genes: gva:HMPREF0424_0896
Subsystem: Inositol phosphate metabolism

1. cis-3-Chloro-2-propene-1-ol:NAD+ oxidoreductase, EC 1.1.1.1
   cis-3-Chloro-2-propene-1-ol + NAD <-> cis-3-Chloroallyl aldehyde + NADH + H+  (cytosol)
   Genes: gva:HMPREF0424_0254
Subsystem: Chloroalkane and chloroalkene degradation

1. Alcohol:Nad+ Oxidoreductase, EC 1.1.1.1
   (2-Naphthyl)methanol + NAD <-> 2-Naphthaldehyde + NADH + H+  (cytosol)
   Genes: gva:HMPREF0424_0254
2. 1-Hydroxymethylnaphthalene:Nad+ Oxidoreductase, EC 1.1.1.1
   1-Naphthalenemethanol + NAD <-> 1-Naphthaldehyde + NADH + H+  (cytosol)
   Genes: gva:HMPREF0424_0254
Subsystem: Naphthalene degradation

1. primary_alcohol:NAD+ oxidoreductase, EC 1.1.1.1, 1.1.1.71
   1-Alcohol + NAD <-> RCHO + NADH + H+  (cytosol)
   Genes: gva:HMPREF0424_0254
2. Acetyl-Coa C-Acyltransferase, Putative / 3-Ketoacyl-Coa Thiolase, Putative, EC 2.3.1.9
   2 Acetyl-CoA <-> CoA + Acetoacetyl-CoA  (cytosol)
   Genes: gva:HMPREF0424_0362
Subsystem: Fatty Acid Degradation

1. butanal dehydrogenase, EC 1.2.1.10, 1.2.1.57, 1.2.1.87
   Butanal + NAD + CoA <-> Butyryl-CoA + NADH + H+  (cytosol)
   Genes: gva:HMPREF0424_0254
2. 4-Hydroxybutanoate:NAD+ oxidoreductase, EC 1.1.1.61, 1.2.1.16
   4-Oxobutanoate + NADH + H+ <-> 4-Hydroxybutanoate + NAD  (cytosol)
   Genes: gva:HMPREF0424_0561
Subsystem: Butanoate metabolism

1. ATP:carbamate phosphotransferase, EC 2.7.2.2
   Carbamate + ATP <-> ADP + Carbamoylphosphate  (cytosol)
   Genes: gva:HMPREF0424_0917 or haxi:HAALTHF_04080n or gva:HMPREF0424_0918
Subsystem: Nitrogen metabolism

1. Phosphoenolpyruvate:glycerone phosphotransferase, EC 2.7.1.121
   Glycerone + Phosphoenolpyruvate -> Pyruvate + Glycerone-phosphate  (cytosol)
   Genes: aey:CDG81_05300
Subsystem: glycerol degradation V

1. Biotin:CoA ligase (AMP-forming), EC 6.2.1.11, 6.3.4.10, 6.3.4.11
   BIOT + ATP -> Biotinyl-5-AMP + PPi  (cytosol)
   Genes: gva:HMPREF0424_1201 or wci:WS105_0555
2. Biotinyl-5'-AMP:apo-[carboxylase] ligase (AMP-forming), EC 6.3.4.10, 6.3.4.11, 6.3.4.15
   Apo-[carboxylase] + Biotinyl-5-AMP <-> Holo-[carboxylase] + AMP + 2 H+  (cytosol)
   Genes: gva:HMPREF0424_1201 or wci:WS105_0555
Subsystem: Biotin metabolism

1. Acrylamidase, EC 3.5.1.4
   Acrylamide + H2O -> Acrylate + NH3  (cytosol)
   Genes: vei:Veis_0353 or lagg:B0E33_10030
Subsystem: Styrene degradation

1. Indole Acetamide Hydrolase, EC 3.5.1.4
   Indole-3-acetamide + H2O -> Indoleacetate + NH3  (cytosol)
   Genes: vei:Veis_0353 or lagg:B0E33_10030
Subsystem: Tryptophan metabolism

1. N-Acetyl-D-galactosaminyl-(N-acetylneuraminyl)-D-galactosyl-D- glucosylceramide N-acetylhexosaminohydrolase, EC 3.2.1.52
   GM2 + H2O <-> N-Acetyl-beta-D-galactosamine + GM3  (cytosol)
   Genes: bbp:BBPR_1529 or vig:BKP57_05100
Subsystem: Glycosphingolipid biosynthesis - ganglio series

1. 4-isopropenyl-7-methyloxepan-2-one lactonohydrolase, EC 3.1.1.83
   (4S,7R)-4-Isopropenyl-7-methyl-2-oxo-oxepanone + H2O -> (3S)-6-Hydroxy-3-isopropenyl-heptanoate + H+  (cytosol)
   Genes: lmoi:VV02_08280
Subsystem: Limonene and pinene degradation

1. epsilon-Caprolactone lactonohydrolase, EC 3.1.1.-, 3.1.1.17
   2-Oxepanone + H2O -> 6-Hydroxyhexanoate + H+  (cytosol)
   Genes: lmoi:VV02_08280
Subsystem: Caprolactam degradation

1. 1-deoxy-1-imino-D-erythrose 4-phosphate synthase, EC 2.2.1.1
   Aminofructose 6-phosphate + ribose-5-phosphate <-> Iminoerythrose 4-phosphate + Sedoheptulose7-phosphate  (cytosol)
   Genes: apv:Apar_0129 or gva:HMPREF0424_0902
Subsystem: Biosynthesis of ansamycins

1. 2-Dehydro-3-Deoxy-D-Pentonate Glycolaldehyde-Lyase (Pyruvate-Forming), EC 4.1.2.28
   2-Dehydro-3-deoxy-D-xylonate <-> Glycolaldehyde + Pyruvate  (cytosol)
   Genes: est:DN752_12410
2. GALU, EC 2.7.7.9
   UTP + Glucose-1-phosphate <-> PPi + UDP-glucose  (cytosol)
   Genes: gva:HMPREF0424_0790
Subsystem: Pentose and glucuronate interconversions

1. rxn07486, EC 2.7.1.69
   L-Ascorbate + Protein N-pros-phosphohistidine <-> L-Ascorbate 6-phosphate + Protein histidine  (cytosol)
   Genes: gva:HMPREF0424_0633 or gva:HMPREF0424_1264 or gva:HMPREF0424_1266 or gva:HMPREF0424_1267
Subsystem: Ascorbate and aldarate metabolism

1. ALAR, EC 5.1.1.1
   L-Alanine <-> D-Alanine  (cytosol)
   Genes: coa:DR71_1499 or gva:HMPREF0424_1052 or rrs:RoseRS_2559
2. ALAALAr, EC 6.3.2.4
   ATP + 2 D-Alanine -> ADP + Phosphate + H+ + Ala-Ala  (cytosol)
   Genes: gva:HMPREF0424_1233
Subsystem: D-Alanine metabolism

1. O3-Acetyl-L-serine acetate-lyase (adding hydrogen sulfide), EC 2.5.1.47
   Selenide + O-Acetyl-L-serine <-> Selenocysteine + Acetate  (cytosol)
   Genes: gva:HMPREF0424_0549 or pfla:Pflav_073950
Subsystem: superpathway of seleno-compound metabolism

1. Glu-Trna(Gln):L-Glutamine Amido-Ligase(Adp-Forming), EC 6.3.5.7
   Glu-tRNA(Gln) + H2O + ATP + L-Glutamine <-> Gln-tRNA(Gln) + ADP + Phosphate + L-Glutamate + H+  (cytosol)
   Genes: nac:AQV86_03005 or gvg:HMPREF0421_20063 or gvg:HMPREF0421_20065 or ert:EUR_22340 or gvg:HMPREF0421_20064
2. Asp-tRNA(Asn):L-glutamine amido-ligase (ADP-forming), EC 6.3.5.6
   Asn-tRNA(Asn) + ADP + Phosphate + L-Glutamate + 2 H+ <-> Asp-tRNA(Asn) + H2O + ATP + L-Glutamine  (cytosol)
   Genes: nac:AQV86_03005 or gvg:HMPREF0421_20063 or gvg:HMPREF0421_20065 or ert:EUR_22340 or gvg:HMPREF0421_20064
Subsystem: Aminoacyl-tRNA biosynthesis

1. Chloroacetic acid halidohydrolase, EC 3.8.1.2, 3.8.1.3
   Chloroacetic acid + H2O <-> Cl- + H+ + Glycolate  (cytosol)
   Genes: gva:HMPREF0424_0848
Subsystem: Chlorocyclohexane and chlorobenzene degradation

1. ATP:molybdopterin adenylyltransferase, EC 2.7.7.75
   Molybdopterin + ATP <-> 5'-O-{[({[(5aR,8R,9aR)-2-amino-4-oxo-6-sulfanyl-7-sulfido-3,5,5a,8,9a,10-hexahydro-4H-pyrano[3,2-g]pteridin-8-yl]methoxy}phosphinato)oxy]phosphinato}adenosine + PPi  (cytosol)
   Genes: bbay:A4V04_07180
2. Adenylyl-Molybdopterin:Molybdate Molybdate Transferase (Amp-Forming), EC 2.10.1.1
   Molybdate + 5'-O-{[({[(5aR,8R,9aR)-2-amino-4-oxo-6-sulfanyl-7-sulfido-3,5,5a,8,9a,10-hexahydro-4H-pyrano[3,2-g]pteridin-8-yl]methoxy}phosphinato)oxy]phosphinato}adenosine + H+ <-> Mo-molybdopterin + H2O + AMP  (cytosol)
   Genes: iva:Isova_2221 or aai:AARI_04680
Subsystem: molybdenum cofactor biosynthesis

1. Carbonic acid hydro-lyase, EC 4.2.1.1
   H+ + H2CO3 <-> H2O + CO2  (cytosol)
   Genes: gvh:HMPREF9231_0030
Subsystem: cyanate degradation

1. 3-Ketolactose Hydrolase, EC 3.2.1.23
   3-Ketolactose + H2O <-> 3-Keto-beta-D-galactose + beta-D-Glucose  (cytosol)
   Genes: bbf:BBB_0459 or bbp:BBPR_0482
Subsystem: lactose degradation II

1. alkanesulfonate, reduced-FMN:oxygen oxidoreductase, EC 1.14.14.5
   Alkanesulfonate + FMNH2 + O2 <-> H2O + FMN + Sulfite + RCHO  (cytosol)
   Genes: pam:PANA_1376
Subsystem: Sulfur metabolism

1. Udp-N-Acetyl-D-Glucosamine:Undecaprenyl-Phosphate N-Acetyl-D-Glucosamine Phosphotransferase, EC 2.7.8.33
   UDP-N-acetylglucosamine + Undecaprenylphosphate <-> Undecaprenyl diphospho N-acetyl-glucosamine + UMP  (cytosol)
   Genes: gva:HMPREF0424_1083
Subsystem: enterobacterial common antigen biosynthesis

1. Hydroxymethylglutaryl Coa Synthase, Mitochondrial, EC 2.3.3.10, 4.1.3.5
   Acetoacetyl-CoA + H2O + Acetyl-CoA -> CoA + H+ + HMG-CoA  (cytosol)
   Genes: gva:HMPREF0424_0359
Subsystem: Synthesis and degradation of ketone bodies

1. Estrone 3-sulfate sulfohydrolase, EC 3.1.6.1, 3.1.6.2
   Estrone 3-sulfate + H2O -> Estrone + Sulfate + H+  (cytosol)
   Genes: vir:X953_15095
Subsystem: Steroid hormone biosynthesis

1. 5-Amino-2-oxopentanoate:2-oxoglutarate aminotransferase, EC 2.6.1.9
   imidazole acetol-phosphate + L-Glutamate <-> L-histidinol-phosphate + 2-Oxoglutarate  (cytosol)
   Genes: gva:HMPREF0424_0235
Subsystem: Histidine metabolism

1. 4-Carboxymethylbut-3-en-4-olide enol-lactonohydrolase, EC 3.1.1.24
   3-oxoadipate-enol-lactone + H2O <-> 3-Oxoadipate + H+  (cytosol)
   Genes: gau:GAU_3020
Subsystem: Benzoate degradation

1. FMN reductase, EC 1.5.1.-, 1.5.1.29, 1.5.1.38
   NADPH + FMN + H+ <-> NADP + FMNH2  (cytosol)
   Genes: gvg:HMPREF0421_20229
Subsystem: Butirosin and neomycin biosynthesis

1. Acetyl-Coa C-Acyltransferase, Putative / 3-Ketoacyl-Coa Thiolase, Putative, EC 2.3.1.16, 2.3.1.9
   Acetyl-CoA + Butyryl-CoA <-> 3-Oxohexanoyl-CoA + CoA  (cytosol)
   Genes: gva:HMPREF0424_0362
Subsystem: Fatty acid elongation

1. Beta-D-Glucosyl-2-Coumarinate Glucohydrolase, EC 3.2.1.21
   beta-D-Glucosyl-2-coumarinate + H2O <-> 2-Coumarinate + beta-D-Glucose  (cytosol)
   Genes: noa:BKM31_32915
Subsystem: Phenylpropanoid biosynthesis

1. 4,4'-Diapophytoene:Fad Oxidoreductase, EC 1.3.8.2
   Dehydrosqualene -> 4,4'-Diaponeurosporene + 6 H+  (cytosol)
2. 4,4'-Diapophytoene:Fad Oxidoreductase, EC 1.3.8.o
   3 FADH2 + 4,4'-Diaponeurosporene -> 3 FAD + Dehydrosqualene  (cytosol)
Subsystem: Carotenoid biosynthesis

1. Pyridoxal 5'-Phosphate Synthase (Glutamine Hydrolyzing), EC 4.3.3.6
   L-Glutamine + ribose-5-phosphate + Glyceraldehyde3-phosphate -> Pyridoxal phosphate + 3 H2O + Phosphate + L-Glutamate + H+  (cytosol)
Subsystem: pyridoxal 5'-phosphate biosynthesis II

1. Anthranilate Hydroxylase, EC 1.14.12.1
   NADH-P-OR-NOP + O2 + 3 H+ + Anthranilate <-> Catechol + NAD(P)+ + CO2 + NH3  (cytosol)
Subsystem: indole-3-acetate degradation

1. rxn11510, EC 2.7.1.-, 2.7.1.218
   fructoselysine + ATP <-> Fructoselysine 6-phosphate + ADP + H+  (cytosol)
Subsystem: fructoselysine and psicoselysine degradation

1. rxn46348_c, EC 1.3.1.101
   (2S)-2,3-bis{[(3R,7R,11R)-3,7,11,15-tetramethylhexadecyl]oxy}propyl phosphate + 8 NAD(P)+ <-> 2,3-Bis-O-(geranylgeranyl)glycerol 1-phosphate + 8 H+ + 8 NADH-P-OR-NOP  (cytosol)
2. rxn45744_c
   16 Oxidized-ferredoxins + (2S)-2,3-bis{[(3R,7R,11R)-3,7,11,15-tetramethylhexadecyl]oxy}propyl phosphate <-> 16 H+ + 2,3-Bis-O-(geranylgeranyl)glycerol 1-phosphate + 16 Reduced-ferredoxins  (cytosol)
Subsystem: archaetidylserine and archaetidylethanolamine biosynthesis

1. 3-Oxopropanoate:Nadp+ Oxidoreductase (Decarboxylating, Coa-Acetylating), EC 1.2.1.18
   3-Oxopropanoate + NADP + CoA <-> NADPH + CO2 + Acetyl-CoA  (cytosol)
2. L-Alanine:3-Oxopropanoate Aminotransferase, EC 2.6.1.18
   L-Alanine + 3-Oxopropanoate <-> Pyruvate + beta-Alanine  (cytosol)
Subsystem: beta-Alanine metabolism

1. rxn46555_c
   3 H2O + Cellotetraose <-> 4 D-Glucose  (cytosol)
Subsystem: cellulose degradation I (cellulosome)

1. rxn46480_c, EC 2.1.2.11
   H2O + 3-Methyl-2-oxobutanoate + 5,10-Methylenetetrahydromethanopterin <-> 2-Dehydropantoate + H4MPT  (cytosol)
Subsystem: phosphopantothenate biosynthesis III (archaebacteria)

1. rxn42091_c
   L-2,4-Diaminobutyrate + 2 N5-formyl-N5-hydroxy-L-ornithine + 11 ATP + L-Glutamate + L-Lysine + L-Arginine + 2 L-Serine + L-Tyrosine + 2 L-Threonine <-> ferribactin + H2O + 11 PPi + 11 AMP + 22 H+  (cytosol)
2. RXN-11126
   2 N5-formyl-N5-hydroxy-L-ornithine + L-Glutamate + L-Lysine + L-Arginine + 2 L-Serine + L-Tyrosine + 2 L-Threonine + L-2,4-Diaminobutyrate <-> ferribactin + 12 H2O  (cytosol)
Subsystem: pyoverdine I biosynthesis

1. Udp-N-Acetyl-D-Mannosamine:N-Acetyl-Beta-D-Glucosaminyldiphosphoundecaprenol Beta-1,4-N-Acetylmannosaminyltransferase, EC 2.4.1.187
   Undecaprenyl diphospho N-acetyl-glucosamine + UDP-N-acetyl-D-mannosamine <-> N-Acetyl-beta-D-mannosaminyl-1,4-N-acetyl-D- glucosaminyldiphosphoundecaprenol + UDP  (cytosol)
Subsystem: poly(ribitol phosphate) wall teichoic acid biosynthesis I (B. subtilis)

1. squalene synthase, EC 2.5.1.21
   2 Farnesyldiphosphate + NADH-P-OR-NOP <-> Supraene + 2 PPi + H+ + NAD(P)+  (cytosol)
Subsystem: superpathway of ergosterol biosynthesis I

1. rxn42436_c, EC 2.6.1.77
   Pyruvate + Hypotaurine <-> 2-sulfinoacetaldehyde + L-Alanine  (cytosol)
2. rxn44232_c
   2-sulfinoacetaldehyde + H2O <-> Acetaldehyde + Sulfite  (cytosol)
Subsystem: hypotaurine degradation

1. rxn41427_c, EC 2.8.1.m
   2 Reduced-ferredoxins + 3 H+ + H2S + L-Aspartate4-semialdehyde <-> 2 Oxidized-ferredoxins + H2O + Homocysteine  (cytosol)
Subsystem: L-methionine biosynthesis IV (archaea)

1. SULFITE-REDUCTASE-FERREDOXIN-RXN, EC 1.8.7.1
   3 H2O + H2S + 6 Oxidized-ferredoxins <-> 6 H+ + Sulfite + 6 Reduced-ferredoxins  (cytosol)
Subsystem: assimilatory sulfate reduction II

1. Acyl-Coa:Sn-Glycerol-3-Phosphate 1-O-Acyltransferase, EC 2.3.1.15
   Glycerol-3-phosphate + strcoa <-> CoA + 1-octadecanoyl-sn-glycerol 3-phosphate  (cytosol)
Subsystem: superpathway of phospholipid biosynthesis I (bacteria)

1. L-Citrulline N5-carbamoyldihydrolase, EC 3.5.1.20
   H2O + 2 H+ + Citrulline <-> CO2 + NH3 + Ornithine  (cytosol)
Subsystem: L-proline biosynthesis II (from arginine)

1. RXN-9458.ce
   2 Fe2+ [extracellular] <-> 2 Fe2+ [cytosol]
Subsystem: iron reduction and absorption

1. NITROGENASE-RXN, EC 1.18.6.1
   16 H2O + 16 ATP + N2 + 8 Reduced-ferredoxins <-> 16 ADP + 16 Phosphate + 2 NH3 + 6 H+ + H2 + 8 Oxidized-ferredoxins  (cytosol)
Subsystem: nitrogen fixation I (ferredoxin)

1. bifurcating [FeFe] hydrogenase, EC 1.12.1.4
   NAD + 2 H2 + 2 Oxidized-ferredoxins <-> NADH + 3 H+ + 2 Reduced-ferredoxins  (cytosol)
Subsystem: hydrogen production I